Citric Acid Cycle in an organism or community that the file does not name
Subsystem of GCF_022693425.1 (pascalaldo/bigg_models_data), a genome-scale metabolic model of an organism or community that the file does not name. It holds 7 reactions and 6 genes.
The model file names no subsystems; reactions are grouped by the subsystem or pathway that their identifiers have in BiGG, VMH, KEGG or MetaCyc, so a group may be only a fragment of its pathway.

- Fumarate + H2O <-> L-Malate in the cytosol. Fumarase (EC 4.2.1.2), encoded by CLOINNGCF_022693425_01885.
- L-Malate + NAD+ <-> H+ + NADH + Oxaloacetate in the cytosol. Malate dehydrogenase (EC 1.1.1.299, 1.1.1.37), encoded by CLOINNGCF_022693425_20880.
- Acetyl-CoA + H2O + Oxaloacetate -> Citrate + CoA + H+ in the cytosol. Citrate synthase (EC 2.3.3.1, 2.3.3.16, 2.3.3.3), encoded by CLOINNGCF_022693425_01255 or CLOINNGCF_022693425_13300.
- Citrate <-> Isocitrate in the cytosol. Aconitate hydratase (EC 4.2.1.3), encoded by CLOINNGCF_022693425_01260.
- Cis-Aconitate + H2O <-> Isocitrate in the cytosol. Aconitase (half-reaction B, Isocitrate hydro-lyase) (EC 4.2.1.3), encoded by CLOINNGCF_022693425_01260.
- Isocitrate + NADP+ <-> 2-Oxoglutarate + CO2 + NADPH in the cytosol. Isocitrate dehydrogenase (NADP) (EC 1.1.1.42), encoded by CLOINNGCF_022693425_01250.
- Citrate <-> Cis-Aconitate + H2O in the cytosol. Aconitase (half-reaction A, Citrate hydro-lyase) (EC 4.2.1.3), encoded by CLOINNGCF_022693425_01260.